Cardiolipin Biosynthesis CL(14:1(9Z)/18:0/18:1(9Z)/20:4(5Z,8Z,11Z,14Z)) (SMP0097395, PW098418)

Organism: Drosophila melanogaster
Category: Metabolite Pathway / Metabolic

Description:
Cardiolipin (CL) is an important component of the inner mitochondrial membrane where it constitutes about 20% of the total lipid composition. It is essential for the optimal function of numerous enzymes that are involved in mitochondrial energy metabolism (Wikipedia). Cardiolipin biosynthesis occurs mainly in the mitochondria, but there also exists an alternative synthesis route for CDP-diacylglycerol that takes place in the endoplasmic reticulum. This second route may supplement this pathway. All membrane-localized enzymes are coloured dark green in the image. First, dihydroxyacetone phosphate (or glycerone phosphate) from glycolysis is used by the cytosolic enzyme glycerol-3-phosphate dehydrogenase [NAD(+)] to synthesize sn-glycerol 3-phosphate. Second, the mitochondrial outer membrane enzyme glycerol-3-phosphate acyltransferase esterifies an acyl-group to the sn-1 position of sn-glycerol 3-phosphate to form 1-acyl-sn-glycerol 3-phosphate (lysophosphatidic acid or LPA). Third, the enzyme 1-acyl-sn-glycerol-3-phosphate acyltransferase converts LPA into phosphatidic acid (PA or 1,2-diacyl-sn-glycerol 3-phosphate) by esterifying an acyl-group to the sn-2 position of the glycerol backbone. PA is then transferred to the inner mitochondrial membrane to continue cardiolipin synthesis. Fourth, magnesium-dependent phosphatidate cytidylyltransferase catalyzes the conversion of PA into CDP-diacylglycerol. Fifth, CDP-diacylglycerol--glycerol-3-phosphate 3-phosphatidyltransferase synthesizes phosphatidylglycerophosphate (PGP). Sixth, phosphatidylglycerophosphatase and protein-tyrosine phosphatase dephosphorylates PGP to form phosphatidylglycerol (PG). Last, cardiolipin synthase catalyzes the synthesis of cardiolipin by transferring a phosphatidyl group from a second CDP-diacylglycerol to PG. It requires a divalent metal cation cofactor.

Proteins:
Phosphatidate cytidylyltransferase (CdsA-RA, B6IDT4); BcDNA.GH07066 (mino, Q9Y137); 1-acyl-sn-glycerol-3-phosphate acyltransferase (Agpat1, Q9VYJ4); Glycerol-3-phosphate dehydrogenase [NAD(+)], cytoplasmic (Gpdh, Q9VML0); CDP-diacylglycerol--glycerol-3-phosphate 3-phosphatidyltransferase (PL D, Q9VE36); Phosphatidylglycerophosphatase and protein-tyrosine phosphatase 1 (PTPMT1, Q9VCI6); Probable cardiolipin synthase (CMP-forming) (CLS, Q9VBN4)

Metabolites:
CDP-DG(14:1(9Z)/18:0); CDP-DG(18:1(9Z)/20:4(5Z,8Z,11Z,14Z)); CL(14:1(9Z)/18:0/18:1(9Z)/20:4(5Z,8Z,11Z,14Z)); Coenzyme A; Cytidine monophosphate; Cytidine triphosphate; Dihydroxyacetone phosphate; Glycerol 3-phosphate; Hydrogen Ion; LPA(14:1(9Z)/0:0); Myristoleoyl-CoA; NAD; NADH; PA(14:1(9Z)/18:0); PG(14:1(9Z)/18:0); PGP(14:1(9Z)/18:0); Phosphate; Pyrophosphate; Stearoyl-CoA; Water

Steps:
1. NADH + Dihydroxyacetone phosphate + Hydrogen Ion => NAD + Glycerol 3-phosphate; catalyst: Glycerol-3-phosphate dehydrogenase [NAD(+)], cytoplasmic (Gpdh)
2. Myristoleoyl-CoA + Glycerol 3-phosphate => Coenzyme A + LPA(14:1(9Z)/0:0); catalyst: BcDNA.GH07066 (mino)
3. Stearoyl-CoA + LPA(14:1(9Z)/0:0) => Coenzyme A + PA(14:1(9Z)/18:0); catalyst: 1-acyl-sn-glycerol-3-phosphate acyltransferase (Agpat1)
4. Transport: PA(14:1(9Z)/18:0) [Mitochondrial Outer Membrane] => PA(14:1(9Z)/18:0) [Mitochondrial Inner Membrane]
5. Cytidine triphosphate + PA(14:1(9Z)/18:0) => CDP-DG(14:1(9Z)/18:0) + Pyrophosphate; catalyst: Phosphatidate cytidylyltransferase (CdsA-RA); EC 2.7.7.41
6. CDP-DG(14:1(9Z)/18:0) + Glycerol 3-phosphate => Cytidine monophosphate + PGP(14:1(9Z)/18:0); catalyst: CDP-diacylglycerol--glycerol-3-phosphate 3-phosphatidyltransferase (PL D); EC 2.7.8.5
7. PGP(14:1(9Z)/18:0) + Water => PG(14:1(9Z)/18:0) + Phosphate; catalyst: Phosphatidylglycerophosphatase and protein-tyrosine phosphatase 1 (PTPMT1)
8. PG(14:1(9Z)/18:0) + CDP-DG(18:1(9Z)/20:4(5Z,8Z,11Z,14Z)) => Cytidine monophosphate + CL(14:1(9Z)/18:0/18:1(9Z)/20:4(5Z,8Z,11Z,14Z)); catalyst: Probable cardiolipin synthase (CMP-forming) (CLS)

Linked pathways:
Glycolysis via Dihydroxyacetone phosphate

References:
PMID 21676256, PMID 22409430, PMID 21985965, PMID 10731132, PMID 12537568, PMID 12537572